Purine metabolism in Listeria monocytogenes serotype 1/2a (strain 08-5578)
Subsystem of Path2Models BMID000000140320, a genome-scale metabolic model of Listeria monocytogenes serotype 1/2a (strain 08-5578). It holds 91 reactions and 90 genes.
The model assigns no subsystems; reactions are grouped by the KEGG pathway of their KEGG reaction, so a group may be only a fragment of its pathway. Arrows are two-way because the pipeline did not curate directions.

1. ATP:pyruvate 2-O-phosphotransferase (MNXR4545_i), EC 2.7.1.40
   pyruvate + ATP <-> H(+) + ADP + phosphoenolpyruvate  (intracellular)
   Genes: LM5578_1716 or LM5578_2130 or LM5578_0444 or MetaCyc_GJ8G_1719_MONOMER
   KEGG R00200

2. GTP:pyruvate 2-O-phosphotransferase (MNXR59149_i), EC 2.7.1.40
   H(+) + pyruvate + GTP <-> H(+) + GDP(2-) + phosphoenolpyruvate  (intracellular)
   Genes: LM5578_1716 or LM5578_2130
   KEGG R00430

3. 2'-Deoxyguanosine 5'-diphosphate:oxidized-thioredoxin 2'-oxidoreductase (MNXR55888_i), EC 1.17.4.1
   thioredoxin + GDP(2-) <-> thioredoxin disulfide + H2O + dGDP  (intracellular)
   Genes: LM5578_2357 or LM5578_2358 or MetaCyc_GJ8G_2393_MONOMER or MetaCyc_GJ8G_2394_MONOMER
   KEGG R02019

4. ATP:dGMP phosphotransferase (MNXR55214_i), EC 2.7.4.12, 2.7.4.8
   dGDP + ADP <-> ATP + dGMP(2-)  (intracellular)
   Genes: LM5578_2029
   KEGG R02090

5. 2'-Deoxyguanosine 5'-monophosphate phosphohydrolase (MNXR3881_i), EC 3.1.3.2, 3.1.3.31, 3.1.3.5, 3.1.3.6, 3.6.1.11
   H2O + dGMP(2-) <-> 2'-deoxyguanosine + phosphate  (intracellular)
   Genes: LM5578_2888
   KEGG R01968

6. Deoxyguanosine:orthophosphate ribosyltransferase (MNXR4525_i), EC 2.4.2.1, 2.4.2.4
   guanine + 2-deoxy-alpha-D-ribose 1-phosphate(2-) <-> 2'-deoxyguanosine + phosphate  (intracellular)
   Genes: LM5578_2058 or LM5578_2154
   KEGG R01969

7. dGTP triphosphohydrolase (MNXR3905_i), EC 3.1.5.1
   H2O + dGTP(3-) <-> H(+) + triphosphate(4-) + 2'-deoxyguanosine  (intracellular)
   Genes: LM5578_0203
   KEGG R01856

8. ATP:deoxyguanosine 5'-phosphotransferase (MNXR1527_i), EC 2.7.1.113, 2.7.1.74
   H(+) + dGMP(2-) + ADP <-> ATP + 2'-deoxyguanosine  (intracellular)
   Genes: LM5578_2888
   KEGG R01967

9. 2'-Deoxyguanosine 5'-triphosphate diphosphohydrolase (MNXR3894_i), EC 3.5.4.25, 3.6.1.-, 3.6.1.19, 3.6.1.23, 3.6.1.55, 3.6.1.56
   H2O + dGTP(3-) <-> H(+) + diphosphate(3-) + dGMP(2-)  (intracellular)
   Genes: LM5578_1312
   KEGG R01855

10. 5-phosphoribosylamine:diphosphate phospho-alpha-D-ribosyltransferase (glutamate-amidating) (MNXR55597_i), EC 2.4.2.14
   H2O + L-glutamine zwitterion + 5-phosphoribosyl diphosphate <-> diphosphate(3-) + 5-phosphonato-D-ribosylaminium(1-) + L-glutamate  (intracellular)
   Genes: LM5578_1968 or MetaCyc_GJ8G_1995_MONOMER
   KEGG R01072

11. Xanthosine-5'-phosphate:L-glutamine amido-ligase (AMP-forming) (MNXR32727_i), EC 6.3.4.1, 6.3.5.2
   H2O + 5'-xanthylate(2-) + ATP + L-glutamine zwitterion <-> 2 H(+) + diphosphate(3-) + GMP(3-) + AMP + L-glutamate  (intracellular)
   Genes: LM5578_1179 or MetaCyc_GJ8G_1185_MONOMER or MetaCyc_GJ8G_2335_MONOMER
   KEGG R01231

12. 5'-Phosphoribosylformylglycinamide:L-glutamine amido-ligase (ADP-forming) (MNXR55855_i), EC 6.3.5.3
   H2O + ATP + L-glutamine zwitterion + N(2)-formyl-N(1)-(5-phospho-D-ribosyl)glycinamide(2-) <-> H(+) + 2-(Formamido)-N1-(5-prime-phosphoribosyl)acetamidine + ADP + L-glutamate + phosphate  (intracellular)
   Genes: LM5578_1969 or LM5578_1970 or LM5578_1971 or MetaCyc_GJ8G_1996_MONOMER or MetaCyc_GJ8G_1997_MONOMER or MetaCyc_GJ8G_1998_MONOMER
   KEGG R04463

13. 2-(Formamido)-N1-(5-phosphoribosyl)acetamidine cyclo-ligase (ADP-forming) (MNXR55853_i), EC 6.3.3.1
   H(+) + ATP + 2-(Formamido)-N1-(5-prime-phosphoribosyl)acetamidine <-> H(+) + 5-amino-1-(5-phosphonato-D-ribosyl)imidazol-3-ium + ADP + phosphate  (intracellular)
   Genes: LM5578_1967 or MetaCyc_GJ8G_1994_MONOMER
   KEGG R04208

14. 5-amino-1-(5-phospho-D-ribosyl)imidazole:carbon-dioxide ligase (ADP-forming) (MNXR590_i), EC 6.3.4.18
   2 H(+) + 5-carboxylatoamino-1-(5-O-phosphonato-D-ribosyl)imidazole(3-) + ADP + phosphate <-> ATP + 5-amino-1-(5-phosphonato-D-ribosyl)imidazol-3-ium + bicarbonate  (intracellular)
   Genes: LM5578_1974 or MetaCyc_GJ8G_2001_MONOMER
   KEGG R07404

15. 1-(5-phospho-D-ribosyl)-5-amino-4-imidazolecarboxylate carboxy-lyase (MNXR592_i), EC 4.1.1.21
   2 H(+) + 5-amino-1-(5-phosphonato-D-ribosyl)imidazole-4-carboxylate <-> CO(2) + 5-amino-1-(5-phosphonato-D-ribosyl)imidazol-3-ium  (intracellular)
   Genes: MetaCyc_GJ8G_2001_MONOMER or MetaCyc_GJ8G_2002_MONOMER
   KEGG R04209

16. allantoate amidinohydrolase (decarboxylating) (MNXR56553_i), EC 3.5.3.9
   2 H(+) + H2O + allantoate <-> CO(2) + NH4(+) + (S)-2-ureidoglycine  (intracellular)
   Genes: LM5578_0565 or MetaCyc_GJ8G_568_MONOMER
   KEGG R02423

17. Ureidoglycine aminohydrolase (MNXR59879_i), EC 3.5.3.-, 3.5.3.9
   H2O + (S)-2-ureidoglycine <-> NH4(+) + (-)-ureidoglycolate  (intracellular)
   KEGG R05554

18. Adenine aminohydrolase (MNXR473_i), EC 3.5.4.2
   H(+) + adenine + H2O <-> NH4(+) + hypoxanthine  (intracellular)
   Genes: LM5578_1942
   KEGG R01244

19. Deoxyinosine:orthophosphate ribosyltransferase (MNXR4527_i), EC 2.4.2.1, 2.4.2.4
   hypoxanthine + 2-deoxy-alpha-D-ribose 1-phosphate(2-) <-> phosphate + 2'-deoxyinosine  (intracellular)
   Genes: LM5578_2058 or LM5578_2154
   KEGG R02748

20. Deoxyadenosine aminohydrolase (MNXR1403_i), EC 3.5.4.17, 3.5.4.4
   H(+) + H2O + 2'-deoxyadenosine <-> NH4(+) + 2'-deoxyinosine  (intracellular)
   KEGG R02556

21. Xanthosine-5'-phosphate:ammonia ligase (AMP-forming) (MNXR2788_i), EC 6.3.4.1, 6.3.5.2
   2 H(+) + diphosphate(3-) + GMP(3-) + AMP <-> NH4(+) + 5'-xanthylate(2-) + ATP  (intracellular)
   Genes: LM5578_1179 or MetaCyc_GJ8G_1185_MONOMER
   KEGG R01230

22. ATP:carbamate phosphotransferase (MNXR1064_i), EC 2.7.2.2
   2 H(+) + carbamoyl phosphate(2-) + ADP <-> CO(2) + NH4(+) + ATP  (intracellular)
   Genes: LM5578_2977 or MetaCyc_GJ8G_3038_MONOMER
   KEGG R00150

23. R04732 (MNXR56368_i), EC 4.1.1.-
   H(+) + CO(2) + 4-aminoimidazole <-> H(+) + 5-Amino-4-imidazole carboxylate  (intracellular)
   KEGG R04732

24. R04857 (MNXR56136_i), EC 3.5.3.-
   H(+) + H(+) + H2O + 4-ureido-5-imidazole carboxylate <-> CO(2) + NH4(+) + 5-Amino-4-imidazole carboxylate  (intracellular)
   KEGG R04857

25. Guanine aminohydrolase (MNXR2844_i), EC 3.5.4.3
   H(+) + H2O + guanine <-> NH4(+) + 9H-xanthine  (intracellular)
   KEGG R01676

26. Adenosine aminohydrolase (MNXR466_i), EC 3.5.4.4
   H(+) + H2O + adenosine <-> NH4(+) + inosine  (intracellular)
   KEGG R01560

27. Inosine 5'-monophosphate phosphohydrolase (MNXR3873_i), EC 3.1.3.1, 3.1.3.31, 3.1.3.5
   inosine + phosphate <-> IMP(2-) + H2O  (intracellular)
   Genes: LM5578_2888
   KEGG R01126

28. IMP:L-aspartate ligase (GDP-forming) (MNXR54990_i), EC 6.3.4.4
   H(+) + IMP(2-) + L-aspartate(1-) + GTP <-> 2 H(+) + GDP(2-) + N(6)-(1,2-dicarboxylatoethyl)-AMP(4-) + phosphate  (intracellular)
   Genes: LM5578_2960 or MetaCyc_GJ8G_3021_MONOMER
   KEGG R01135

29. N6-(1,2-dicarboxyethyl)AMP AMP-lyase (fumarate-forming) (MNXR514_i), EC 4.3.2.2
   AMP + fumarate(2-) <-> N(6)-(1,2-dicarboxylatoethyl)-AMP(4-)  (intracellular)
   Genes: LM5578_1973 or MetaCyc_GJ8G_2000_MONOMER
   KEGG R01083

30. ATP:GMP phosphotransferase (MNXR55568_i), EC 2.7.4.8
   H(+) + GMP(3-) + ATP <-> GDP(2-) + ADP  (intracellular)
   Genes: LM5578_2029 or MetaCyc_GJ8G_2059_MONOMER
   KEGG R00332

31. polyribonucleotide:phosphate guanylyltransferase (MNXR59154_i), EC 2.7.7.8
   A 3'-phosphopolynucleotide + phosphate <-> GDP(2-) + A 3'-phosphopolynucleotide  (intracellular)
   Genes: LM5578_1470
   KEGG R00439

32. polyribonucleotide:phosphate adenylyltransferase (MNXR59152_i), EC 2.7.7.8
   A 3'-phosphopolynucleotide + phosphate <-> A 3'-phosphopolynucleotide + ADP  (intracellular)
   Genes: LM5578_1470
   KEGG R00437

33. ATP:polynucleotide adenylyltransferase (MNXR59150_i), EC 2.7.7.19, 2.7.7.48, 2.7.7.6
   ATP + A 3'-phosphopolynucleotide <-> diphosphate(3-) + A 3'-phosphopolynucleotide  (intracellular)
   Genes: LM5578_0254 or LM5578_0302 or LM5578_0303 or LM5578_2028 or LM5578_2755
   KEGG R00435

34. GTP:RNA guanylyltransferase (DNA-directed) (MNXR59156_i), EC 2.7.7.48, 2.7.7.6
   A 3'-phosphopolynucleotide + GTP <-> diphosphate(3-) + A 3'-phosphopolynucleotide  (intracellular)
   Genes: LM5578_0254 or LM5578_0302 or LM5578_0303 or LM5578_2028 or LM5578_2755
   KEGG R00441

35. Deoxyadenosine 5'-triphosphate:DNA deoxynucleotidyltransferase (DNA-directed) (MNXR14582_i), EC 2.7.7.7
   diphosphate(3-) + DNA <-> dATP + DNA  (intracellular)
   Genes: LM5578_0156 or LM5578_1459 or LM5578_1623 or LM5578_1711 or LM5578_1720 or LM5578_2855 or LM5578_3021
   KEGG R00375

36. 2'-Deoxyadenosine 5'-triphosphate:oxydized-thioredoxin 2'-oxidoreductase (MNXR4645_i), EC 1.17.4.2
   thioredoxin + ATP <-> thioredoxin disulfide + H2O + dATP  (intracellular)
   Genes: LM5578_0324
   KEGG R02014

37. ATP:dADP phosphotransferase (MNXR55765_i), EC 2.7.4.6
   ATP + dADP <-> dATP + ADP  (intracellular)
   Genes: LM5578_2130 or LM5578_1716
   KEGG R01137

38. dATP:pyruvate 2-O-phosphotransferase (MNXR59224_i), EC 2.7.1.40
   pyruvate + dATP <-> H(+) + dADP + phosphoenolpyruvate  (intracellular)
   Genes: LM5578_1716 or LM5578_2130
   KEGG R01138

39. 2'-Deoxyadenosine 5'-diphosphate:oxidized-thioredoxin 2'-oxidoreductase (MNXR55886_i), EC 1.17.4.1
   thioredoxin + ADP <-> thioredoxin disulfide + H2O + dADP  (intracellular)
   Genes: LM5578_2357 or LM5578_2358
   KEGG R02017

40. ATP:dAMP phosphotransferase (MNXR55198_i), EC 2.7.4.11, 2.7.4.3
   dADP + ADP <-> ATP + dAMP  (intracellular)
   Genes: LM5578_0249
   KEGG R01547

41. 2'-Deoxyadenosine 5'-monophosphate phosphohydrolase (MNXR3879_i), EC 3.1.3.5
   H2O + dAMP <-> 2'-deoxyadenosine + phosphate  (intracellular)
   Genes: LM5578_2888
   KEGG R02088

42. Deoxyadenosine:orthophosphate ribosyltransferase (MNXR4523_i), EC 2.4.2.1, 2.4.2.4
   adenine + 2-deoxy-alpha-D-ribose 1-phosphate(2-) <-> 2'-deoxyadenosine + phosphate  (intracellular)
   Genes: LM5578_2058 or LM5578_2154 or MetaCyc_GJ8G_2088_MONOMER or MetaCyc_GJ8G_2184_MONOMER
   KEGG R02557

43. ATP:deoxyadenosine 5'-phosphotransferase (MNXR1405_i), EC 2.7.1.74, 2.7.1.76
   H(+) + dAMP + ADP <-> ATP + 2'-deoxyadenosine  (intracellular)
   Genes: LM5578_2888
   KEGG R02089

44. 2'-Deoxyguanosine 5'-triphosphate:oxydized-thioredoxin 2'-oxidoreductase (MNXR4647_i), EC 1.17.4.2
   thioredoxin + GTP <-> thioredoxin disulfide + H2O + dGTP(3-)  (intracellular)
   Genes: LM5578_0324
   KEGG R02020

45. ATP:dGDP phosphotransferase (MNXR55762_i), EC 2.7.4.6
   H(+) + ATP + dGDP <-> dGTP(3-) + ADP  (intracellular)
   Genes: LM5578_2130 or LM5578_1716
   KEGG R01857

46. Deoxyguanosine 5'-triphosphate:DNA deoxynucleotidyltransferase (DNA-directed) (MNXR14583_i), EC 2.7.7.7
   diphosphate(3-) + DNA <-> dGTP(3-) + DNA  (intracellular)
   Genes: LM5578_0156 or LM5578_1459 or LM5578_1623 or LM5578_1711 or LM5578_1720 or LM5578_2855 or LM5578_3021
   KEGG R00376

47. dGTP:pyruvate 2-O-phosphotransferase (MNXR59293_i), EC 2.7.1.40
   pyruvate + dGTP(3-) <-> H(+) + dGDP + phosphoenolpyruvate  (intracellular)
   Genes: LM5578_1716 or LM5578_2130
   KEGG R01858

48. AMP:diphosphate phospho-D-ribosyltransferase (MNXR54984_i), EC 2.4.2.7, 2.4.2.8
   adenine + 5-phosphoribosyl diphosphate <-> diphosphate(3-) + AMP  (intracellular)
   Genes: LM5578_1669 or MetaCyc_GJ8G_1672_MONOMER
   KEGG R00190

49. IMP:diphosphate phospho-D-ribosyltransferase (MNXR55640_i), EC 2.4.2.8
   hypoxanthine + 5-phosphoribosyl diphosphate <-> diphosphate(3-) + IMP(2-)  (intracellular)
   Genes: LM5578_2799 or MetaCyc_GJ8G_2116_MONOMER
   KEGG R01132

50. IMP:NAD+ oxidoreductase (MNXR3100_i), EC 1.1.1.205
   H(+) + NADH(2-) + 5'-xanthylate(2-) <-> IMP(2-) + H2O + NAD(+)  (intracellular)
   Genes: LM5578_0101 or LM5578_2886 or MetaCyc_GJ8G_2946_MONOMER
   KEGG R01130

51. Inosine 5'-triphosphate pyrophosphohydrolase (MNXR3904_i), EC 3.6.1.-, 3.6.1.19, 3.6.1.8
   H2O + ITP(3-) <-> H(+) + diphosphate(3-) + IMP(2-)  (intracellular)
   Genes: LM5578_1312
   KEGG R00720

52. IMP 1,2-hydrolase (decyclizing) (MNXR3099_i), EC 2.1.2.3, 3.5.4.10
   IMP(2-) + H2O <-> 5-formamido-1-(5-phospho-D-ribosyl)imidazole-4-carboxamide(2-)  (intracellular)
   Genes: LM5578_1965 or MetaCyc_GJ8G_1992_MONOMER
   KEGG R01127

53. 10-Formyltetrahydrofolate:5'-phosphoribosyl-5-amino-4-imidazolecarboxamide formyltransferase (MNXR588_i), EC 2.1.2.3
   10-formyltetrahydrofolate(2-) + 5-amino-1-(5-phospho-D-ribosyl)imidazole-4-carboxamide(2-) <-> 5-formamido-1-(5-phospho-D-ribosyl)imidazole-4-carboxamide(2-) + (6S)-5,6,7,8-tetrahydrofolate  (intracellular)
   Genes: LM5578_1965 or LM5578_1966 or LM5578_2078 or MetaCyc_GJ8G_1992_MONOMER
   KEGG R04560

54. 5-formaminoimidazole-4-carboxamide-1-beta-D-ribofuranosyl 5'-monophosphate synthetase (MNXR589_i), EC 6.3.4.-
   ATP + 5-amino-1-(5-phospho-D-ribosyl)imidazole-4-carboxamide(2-) + formate <-> 5-formamido-1-(5-phospho-D-ribosyl)imidazole-4-carboxamide(2-) + ADP + phosphate  (intracellular)
   Genes: LM5578_1965
   KEGG R06975

55. 10-Formyltetrahydrofolate:5'-phosphoribosylglycinamide formyltransferase (MNXR2551_i), EC 2.1.2.2
   H(+) + N(2)-formyl-N(1)-(5-phospho-D-ribosyl)glycinamide(2-) + (6S)-5,6,7,8-tetrahydrofolate <-> 10-formyltetrahydrofolate(2-) + N(1)-(5-phospho-D-ribosyl)glycinamide(1-)  (intracellular)
   Genes: LM5578_1966 or LM5578_1965 or LM5578_2078 or MetaCyc_GJ8G_1991_MONOMER
   KEGG R04325

56. 5-Phospho-D-ribosylamine:glycine ligase (ADP-forming) (MNXR4421_i), EC 6.3.4.13
   H(+) + N(1)-(5-phospho-D-ribosyl)glycinamide(1-) + ADP + phosphate <-> glycine + ATP + 5-phosphonato-D-ribosylaminium(1-)  (intracellular)
   Genes: LM5578_1964 or MetaCyc_GJ8G_1991_MONOMER
   KEGG R04144

57. 5-Formiminotetrahydrofolate:glycine N-formiminotransferase (MNXR6198_i), EC 2.1.2.4
   glycine + 5-formimidoyltetrahydrofolate(2-) <-> N-formimidoylglycine zwitterion + (6S)-5,6,7,8-tetrahydrofolate  (intracellular)
   Genes: MetaCyc_GJ8G_1167_MONOMER
   KEGG R02729

58. 5'-Inosinate phosphoribohydrolase (MNXR56494_i), EC 3.2.2.12
   hypoxanthine + D-ribose 5-phosphate <-> IMP(2-) + H2O  (intracellular)
   Genes: LM5578_2799
   KEGG R01128

59. XMP:pyrophosphate phosphoribosyltransferase (MNXR56050_i), EC 2.4.2.22, 2.4.2.8
   9H-xanthine + 5-phosphoribosyl diphosphate <-> diphosphate(3-) + 5'-xanthylate(2-)  (intracellular)
   Genes: LM5578_2799 or LM5578_2086 or MetaCyc_GJ8G_2116_MONOMER
   KEGG R02142

60. GMP:diphosphate 5-phospho-alpha-D-ribosyltransferase (MNXR55611_i), EC 2.4.2.22, 2.4.2.7, 2.4.2.8
   guanine + 5-phosphoribosyl diphosphate <-> diphosphate(3-) + GMP(3-)  (intracellular)
   Genes: LM5578_2799 or LM5578_2086 or LM5578_1669 or MetaCyc_GJ8G_2116_MONOMER
   KEGG R01229

61. Guanosine 5'-monophosphate phosphohydrolase (MNXR3882_i), EC 3.1.3.1, 3.1.3.2, 3.1.3.25, 3.1.3.31, 3.1.3.5, 3.1.3.6, 3.6.1.11
   guanosine + phosphate <-> GMP(3-) + H2O  (intracellular)
   Genes: LM5578_2888
   KEGG R01227

62. GTP diphosphohydrolase (diphosphate-forming) (MNXR3897_i), EC 3.5.4.25, 3.6.1.19, 3.6.1.55, 3.6.1.8, 3.6.1.9
   H2O + GTP <-> H(+) + diphosphate(3-) + GMP(3-)  (intracellular)
   Genes: LM5578_1312
   KEGG R00426

63. XTP pyrophosphohydrolase (MNXR3896_i), EC 3.6.1.-, 3.6.1.19
   H(+) + diphosphate(3-) + 5'-xanthylate(2-) <-> XTP(3-) + H2O  (intracellular)
   Genes: LM5578_1312
   KEGG R02720

64. 2'-Deoxyinosine-5'-triphosphate pyrophosphohydrolase (MNXR55792_i), EC 3.6.1.-, 3.6.1.19
   dITP + H2O <-> H(+) + diphosphate(3-) + dIMP  (intracellular)
   Genes: LM5578_1312
   KEGG R03531

65. 1-(5'-Phosphoribosyl)-5-amino-4-imidazolecarboxamide:pyrophosphate phosphoribosyltransferase (MNXR54985_i), EC 2.4.2.7
   5-phosphoribosyl diphosphate + 5-amino-4-imidazolecarboxyamide <-> diphosphate(3-) + 5-amino-1-(5-phospho-D-ribosyl)imidazole-4-carboxamide(2-)  (intracellular)
   Genes: LM5578_1669
   KEGG R04378

66. 1-(5'-Phosphoribosyl)-5-amino-4-(N-succinocarboxamide)-imidazole AMP-lyase (MNXR515_i), EC 4.3.2.2
   (2S)-2-[5-amino-1-(5-O-phosphonato-beta-D-ribosyl)imidazole-4-carboxamido]succinate <-> 5-amino-1-(5-phospho-D-ribosyl)imidazole-4-carboxamide(2-) + fumarate(2-)  (intracellular)
   Genes: LM5578_1973 or MetaCyc_GJ8G_2000_MONOMER
   KEGG R04559

67. Xanthosine 5'-phosphate phosphohydrolase (MNXR3872_i), EC 3.1.3.5
   H2O + 5'-xanthylate(2-) <-> xanthosine + phosphate  (intracellular)
   Genes: LM5578_2888
   KEGG R02719

68. Xanthosine:orthophosphate ribosyltransferase (MNXR4528_i), EC 2.4.2.-, 2.4.2.1
   9H-xanthine + alpha-D-ribose 1-phosphate(2-) <-> xanthosine + phosphate  (intracellular)
   Genes: LM5578_2058 or LM5578_2154 or MetaCyc_GJ8G_2088_MONOMER or MetaCyc_GJ8G_2184_MONOMER
   KEGG R02297

69. ATP:GDP phosphotransferase (MNXR55757_i), EC 2.7.4.6, 2.7.4.8
   H(+) + GTP + ADP <-> ATP + GDP(2-)  (intracellular)
   Genes: LM5578_2130 or LM5578_1716
   KEGG R00330

70. GTP phosphohydrolase (MNXR55786_i), EC 3.6.1.15, 3.6.1.3, 3.6.1.5, 3.6.5.-, 3.6.5.1, 3.6.5.2, 3.6.5.3, 3.6.5.4, 3.6.5.5, 3.6.5.6, 3.6.5.n1
   H(+) + H2O + GTP <-> H(+) + GDP(2-) + phosphate  (intracellular)
   Genes: MetaCyc_GJ8G_1685_MONOMER or MetaCyc_GJ8G_1707_MONOMER
   KEGG R00335

71. inosine:phosphate alpha-D-ribosyltransferase (MNXR4526_i), EC 2.4.2.1, 2.4.2.15, 2.4.2.44
   hypoxanthine + alpha-D-ribose 1-phosphate(2-) <-> inosine + phosphate  (intracellular)
   Genes: LM5578_2058 or LM5578_2154
   KEGG R01863

72. R02141 (MNXR56288_i), EC 3.5.2.-
   H(+) + 4-ureido-5-imidazole carboxylate <-> 9H-xanthine + H2O  (intracellular)
   KEGG R02141

73. (S)-Ureidoglycolate:NADP+ oxidoreductase (MNXR6856_i), EC 1.1.1.154
   H(+) + oxalurate + NADPH <-> (-)-ureidoglycolate + NADP(+)  (intracellular)
   KEGG R02936

74. ATP:D-ribose-5-phosphate diphosphotransferase (MNXR55861_i), EC 2.7.6.1
   H(+) + AMP + 5-phosphoribosyl diphosphate <-> ATP + D-ribose 5-phosphate  (intracellular)
   Genes: LM5578_0532 or LM5578_2819 or MetaCyc_GJ8G_535_MONOMER or MetaCyc_GJ8G_2879_MONOMER
   KEGG R01049

75. D-Ribose 1,5-phosphomutase (MNXR55844_i), EC 5.4.2.2, 5.4.2.7
   alpha-D-ribose 1-phosphate(2-) <-> D-ribose 5-phosphate  (intracellular)
   Genes: LM5578_2155 or LM5578_2670 or MetaCyc_GJ8G_2185_MONOMER
   KEGG R01057

76. ADP-ribose ribophosphohydrolase (MNXR54983_i), EC 3.6.1.-, 3.6.1.13, 3.6.1.21, 3.6.1.53
   H2O + ADP-D-ribose <-> 2 H(+) + AMP + D-ribose 5-phosphate  (intracellular)
   Genes: LM5578_2166
   KEGG R01054

77. 1-(5-Phosphoribosyl)-5-amino-4-carboxyimidazole:L-aspartate ligase (ADP-forming) (MNXR4425_i), EC 6.3.2.6
   H(+) + (2S)-2-[5-amino-1-(5-O-phosphonato-beta-D-ribosyl)imidazole-4-carboxamido]succinate + ADP + phosphate <-> ATP + L-aspartate(1-) + 5-amino-1-(5-phosphonato-D-ribosyl)imidazole-4-carboxylate  (intracellular)
   Genes: LM5578_1972 or MetaCyc_GJ8G_1999_MONOMER
   KEGG R04591

78. 5-carboxyamino-1-(5-phospho-D-ribosyl)imidazole carboxymutase (MNXR591_i), EC 5.4.99.18
   5-amino-1-(5-phosphonato-D-ribosyl)imidazole-4-carboxylate <-> 5-carboxylatoamino-1-(5-O-phosphonato-D-ribosyl)imidazole(3-)  (intracellular)
   Genes: LM5578_1975 or MetaCyc_GJ8G_2002_MONOMER
   KEGG R07405

79. ATP:ADP phosphatransferase (MNXR883_i), EC 2.4.2.12, 2.7.4.6, 3.6.4.10
   ATP + ADP <-> ATP + ADP  (intracellular)
   Genes: LM5578_2130 or LM5578_1716
   KEGG R00124

80. ATP:AMP phosphotransferase (MNXR479_i), EC 2.7.4.3
   AMP + ATP <-> 2 ADP  (intracellular)
   Genes: LM5578_0249 or MetaCyc_GJ8G_249_MONOMER
   KEGG R00127

81. ATP:IDP phosphotransferase (MNXR55766_i), EC 2.7.4.6
   H(+) + ATP + IDP <-> ITP(3-) + ADP  (intracellular)
   Genes: LM5578_2130
   KEGG R00722

82. ATP:GTP 3'-diphosphotransferase (MNXR55610_i), EC 2.7.6.5
   H(+) + AMP + guanosine 3'-diphosphate 5'-triphosphate <-> ATP + GTP  (intracellular)
   Genes: LM5578_1048 or LM5578_1668
   KEGG R00429

83. ATP:dIDP phosphotransferase (MNXR55758_i), EC 2.7.4.6
   dIDP + ATP <-> dITP + ADP  (intracellular)
   Genes: LM5578_2130
   KEGG R03530

84. ATP:adenosine 5'-phosphotransferase (MNXR486_i), EC 2.7.1.20, 2.7.1.74
   H(+) + AMP + ADP <-> adenosine + ATP  (intracellular)
   Genes: LM5578_2888
   KEGG R00185

85. Adenosine 5'-monophosphate phosphohydrolase (MNXR3880_i), EC 3.1.3.1, 3.1.3.2, 3.1.3.31, 3.1.3.5, 3.1.3.6, 3.6.1.11, 3.6.1.5, 3.6.1.9
   adenosine + phosphate <-> AMP + H2O  (intracellular)
   Genes: LM5578_2888
   KEGG R00183

86. Adenosine:phosphate alpha-D-ribosyltransferase (MNXR4522_i), EC 2.4.2.1, 2.4.2.28
   adenosine + phosphate <-> adenine + alpha-D-ribose 1-phosphate(2-)  (intracellular)
   Genes: LM5578_2058 or LM5578_2154 or MetaCyc_GJ8G_2088_MONOMER or MetaCyc_GJ8G_2184_MONOMER
   KEGG R01561

87. Adenosine ribohydrolase (MNXR56080_i), EC 3.2.2.1, 3.2.2.7, 3.2.2.8
   H2O + adenosine <-> adenine + beta-D-ribose  (intracellular)
   Genes: LM5578_2058 or LM5578_2154
   KEGG R01245

88. guanosine:phosphate alpha-D-ribosyltransferase (MNXR4524_i), EC 2.4.2.1, 2.4.2.15
   guanine + alpha-D-ribose 1-phosphate(2-) <-> guanosine + phosphate  (intracellular)
   Genes: LM5578_2058 or LM5578_2154
   KEGG R02147

89. ATP phosphohydrolase (MNXR892_i), EC 3.6.3.6
   H2O + ATP <-> H(+) + ADP + phosphate  (intracellular)
   Genes: MetaCyc_GJ8G_1345_MONOMER
   KEGG R00086

90. Allantoin amidohydrolase (MNXR55024_i), EC 3.5.2.5
   H2O + Allantoin <-> H(+) + allantoate  (intracellular)
   Genes: MetaCyc_GJ8G_2069_MONOMER
   KEGG R02424, R02425

91. Carbamoyl-phosphate:oxamate carbamoyltransferase (MNXR4001_i), EC 2.1.3.5
   oxalurate + phosphate <-> carbamoyl phosphate(2-) + oxamate  (intracellular)
   KEGG R02937

Genes: LM5578_1716, LM5578_2130, LM5578_0444, MetaCyc_GJ8G_1719_MONOMER, LM5578_0532, LM5578_2819, MetaCyc_GJ8G_535_MONOMER, MetaCyc_GJ8G_2879_MONOMER, LM5578_2155, LM5578_2670, MetaCyc_GJ8G_2185_MONOMER, LM5578_2357, LM5578_2358, MetaCyc_GJ8G_2393_MONOMER, MetaCyc_GJ8G_2394_MONOMER, LM5578_0565, MetaCyc_GJ8G_568_MONOMER, LM5578_1968, MetaCyc_GJ8G_1995_MONOMER, LM5578_1964, MetaCyc_GJ8G_1991_MONOMER, LM5578_1966, LM5578_1965, LM5578_2078, LM5578_1967, MetaCyc_GJ8G_1994_MONOMER, MetaCyc_GJ8G_1992_MONOMER, LM5578_1973, MetaCyc_GJ8G_2000_MONOMER, LM5578_1972, MetaCyc_GJ8G_1999_MONOMER, LM5578_1470, LM5578_0254, LM5578_0302, LM5578_0303, LM5578_2028, LM5578_2755, LM5578_0324, LM5578_0156, LM5578_1459, LM5578_1623, LM5578_1711, LM5578_1720, LM5578_2855, LM5578_3021, LM5578_0249, MetaCyc_GJ8G_249_MONOMER, LM5578_2960, MetaCyc_GJ8G_3021_MONOMER, LM5578_2888, LM5578_1669, MetaCyc_GJ8G_1672_MONOMER, LM5578_2058, LM5578_2154, MetaCyc_GJ8G_2088_MONOMER, MetaCyc_GJ8G_2184_MONOMER, LM5578_1942, LM5578_0101, LM5578_2886, MetaCyc_GJ8G_2946_MONOMER, LM5578_1179, MetaCyc_GJ8G_1185_MONOMER, MetaCyc_GJ8G_2335_MONOMER, LM5578_2799, MetaCyc_GJ8G_2116_MONOMER, LM5578_2086, LM5578_2029, MetaCyc_GJ8G_2059_MONOMER, LM5578_1048, LM5578_1668, LM5578_1969, LM5578_1970, LM5578_1971, MetaCyc_GJ8G_1996_MONOMER, MetaCyc_GJ8G_1997_MONOMER, MetaCyc_GJ8G_1998_MONOMER, LM5578_1312, LM5578_0203, LM5578_2166, LM5578_2977, MetaCyc_GJ8G_3038_MONOMER, LM5578_1974, MetaCyc_GJ8G_2001_MONOMER, LM5578_1975, MetaCyc_GJ8G_2002_MONOMER, MetaCyc_GJ8G_1685_MONOMER, MetaCyc_GJ8G_1707_MONOMER, MetaCyc_GJ8G_1167_MONOMER, MetaCyc_GJ8G_1345_MONOMER, MetaCyc_GJ8G_2069_MONOMER